A KEGG organism pathway
Organism: Burkholderia oklahomensis EO147 (Prokaryotes > Bacteria > Betaproteobacteria > Burkholderia)
Projected from a reference pathway through KEGG orthologs, so not all of it need apply to this organism.

## Reaction sequence 1
1) Nitrate => Nitrite. Nitrite + Acceptor + H2O <=> Nitrate + Reduced acceptor (R00798, EC 1.7.99.-). Catalysed by nitrate reductase / nitrite oxidoreductase, alpha subunit: DM82_1913; nitrate reductase / nitrite oxidoreductase, beta subunit: narH (DM82_1914); assimilatory nitrate reductase catalytic subunit: DM82_3725; nitrate reductase gamma subunit: narI (DM82_1916). Alternatively: Nitrate + Hydroquinone <=> Nitrite + Quinone + H2O (R09497, EC 1.7.5.1). Catalysed by nitrate reductase / nitrite oxidoreductase, alpha subunit: DM82_1913; nitrate reductase / nitrite oxidoreductase, beta subunit: narH; nitrate reductase gamma subunit: narI.
2) Nitrite => Ammonia. Ammonia + 3 NAD+ + 2 H2O <=> Nitrite + 3 NADH + 3 H+ (R00787, EC 1.7.1.15, 1.7.1.4). Catalysed by nitrite reductase (NADH) large subunit: nirB (DM82_5415); nitrite reductase (NADH) small subunit: nirD (DM82_5414); nitrite reductase [NAD(P)H] small subunit: nirD (DM82_3726); nitrite reductase [NAD(P)H] large subunit: nirB (DM82_3727).

## Reaction sequence 2 (genes listed for only part of it)
1) Nitrate => Nitrite. Reaction R00798 (DM82_1913, narH, DM82_3725, narI), as in step 1 of reaction sequence 1.
2) Nitrite => Nitric oxide. Nitric oxide + H2O + Ferricytochrome c <=> Nitrite + Ferrocytochrome c + H+ (R00783, EC 1.7.2.1). Catalysed by nitrite reductase (NO-forming): nirK (DM82_5662). Alternatively: Nitric oxide + H2O + Oxidized azurin <=> Nitrite + Reduced azurin + H+ (R00785, EC 1.7.2.1). Catalysed by nitrite reductase (NO-forming): nirK.
3) Nitric oxide => Nitrous oxide. 2 Nitric oxide + 2 Ferrocytochrome c + 2 H+ <=> Nitrous oxide + 2 Ferricytochrome c + H2O (R00294, EC 1.7.2.5). Catalysed by nitric oxide reductase subunit B: DM82_1966.
4) Nitrous oxide => Nitrogen. Reaction R02804. No gene is listed for this step.

This pathway is Nitrogen cycle - Burkholderia oklahomensis EO147.
KEGG pathway bok01310
Class: Pathway map

This map is essentially the same as map00910 Nitrogen metabolism, but an emphasis here is how chemical compounds are transformed as a biogeochemical cycle and how different microorganisms are involved in specific transformation processes represented by KEGG module M numbers. They include: nitrogen fixation of converting atmospheric nitrogen to ammonia by diazotrophs, such as Rhizobium and Klebsiella, nitrification or oxidation of ammonia to nitrite and nitrate by denitrifying bacteria, such as Nitrosospira, denitrification or reduction of nitrate ultimately to molecular nitrogen by denitrifying bacteria, such as Pseudomonas, dissimilatory nitrate reduction from nitrate to ammonia by many bacteria including Enterobacteria, and annamox or anaerobic ammonium oxidation for conversion of nitrite and ammonium ion directly to molecular nitrogen by certain Planctomycetota. In the nitrogen cycle, eukaryotes are involved only in the energy-consuming assimilatory nitrate reduction. More details of organism groups responsible for each transformation step can be viewed from Taxonomy mapping.

## Modules complete in this genome
Assimilatory nitrate reduction, nitrate => ammonia (M00531)
Dissimilatory nitrate reduction, nitrate => ammonia (M00530)
